One subsystem of sma_target_model_sco (kaist-sbml/gem), a genome-scale metabolic model of an organism or community that the file does not name: 19 reactions and 8 genes.

reaction | equation | compartment | EC | gene rule | PMID
glutathione-S-transferase | Aflatoxin <-> Aflatoxin + Reduced glutathione | cytoplasm | - | SAP1_RS38420 or SAP1_RS18920 or SAP1_RS35070 or SAP1_RS32965 or SAP1_RS27995 or SAP1_RS05850 or SAP1_RS31900 or SAP1_RS31705 | -
2,3-dihydro-2-S-glutathionyl-3-hydroxy bromobenzene glutathione-lyase (epoxide-forming) | Reduced glutathione + Bromobenzene-2,3-oxide <-> 2,3-Dihydro-2-S-glutathionyl-3-hydroxy | cytoplasm | - | SAP1_RS38420 or SAP1_RS18920 or SAP1_RS35070 or SAP1_RS32965 or SAP1_RS27995 or SAP1_RS05850 or SAP1_RS31900 or SAP1_RS31705 | -
(1R)-glutathionyl-(2R)-hydroxy-1,2-dihydronaphthalene glutathione-lyase (epoxide-forming) | Reduced glutathione + naphthalene 1,2-oxide <-> (1R)-Glutathionyl-(2R)-hydroxy-1,2-dihydronaphthalene | cytoplasm | - | SAP1_RS38420 or SAP1_RS18920 or SAP1_RS35070 or SAP1_RS32965 or SAP1_RS27995 or SAP1_RS05850 or SAP1_RS31900 or SAP1_RS31705 | -
(1S)-hydroxy-(2S)-glutathionyl-1,2-dihydronaphthalene glutathione-lyase (epoxide-forming) | naphthalene 1,2-oxide + Reduced glutathione <-> (1S)-Hydroxy-(2S)-glutathionyl-1,2-dihydronaphthalene | cytoplasm | - | SAP1_RS38420 or SAP1_RS18920 or SAP1_RS35070 or SAP1_RS32965 or SAP1_RS27995 or SAP1_RS05850 or SAP1_RS31900 or SAP1_RS31705 | -
trichloroethene:glutathione S-(1,2-dichlorovinyl)transferase | H+ + Chloride + S-(1,2-Dichlorovinyl)glutathione <-> Reduced glutathione + Trichloroethene | cytoplasm | - | SAP1_RS38420 or SAP1_RS18920 or SAP1_RS35070 or SAP1_RS32965 or SAP1_RS27995 or SAP1_RS05850 or SAP1_RS31900 or SAP1_RS31705 | -
3,4-dihydro-3-hydroxy-4-S-glutathionyl bromobenzene glutathione-lyase (epoxide-forming) | Bromobenzene-3,4-oxide + Reduced glutathione <-> 3,4-Dihydro-3-hydroxy-4-S-glutathionyl | cytoplasm | - | SAP1_RS38420 or SAP1_RS18920 or SAP1_RS35070 or SAP1_RS32965 or SAP1_RS27995 or SAP1_RS05850 or SAP1_RS31900 or SAP1_RS31705 | -
1-nitro-7-hydroxy-8-glutathionyl-7,8-dihydronaphthalene glutathione-lyase (epoxide-forming) | Reduced glutathione + 1-Nitronaphthalene-7,8-oxide <-> 1-Nitro-7-hydroxy-8-glutathionyl-7,8-dihydronaphthalene | cytoplasm | - | SAP1_RS38420 or SAP1_RS18920 or SAP1_RS35070 or SAP1_RS32965 or SAP1_RS27995 or SAP1_RS05850 or SAP1_RS31900 or SAP1_RS31705 | -
1-nitro-5-glutathionyl-6-hydroxy-5,6-dihydronaphthalene glutathione-lyase (epoxide-forming) | Reduced glutathione + 1-Nitronaphthalene-5,6-oxide <-> 1-Nitro-5-glutathionyl-6-hydroxy-5,6-dihydronaphthalene | cytoplasm | - | SAP1_RS38420 or SAP1_RS18920 or SAP1_RS35070 or SAP1_RS32965 or SAP1_RS27995 or SAP1_RS05850 or SAP1_RS31900 or SAP1_RS31705 | -
1-nitro-5-hydroxy-6-glutathionyl-5,6-dihydronaphthalene glutathione-lyase (epoxide-forming) | Reduced glutathione + 1-Nitronaphthalene-5,6-oxide <-> 1-Nitro-5-hydroxy-6-glutathionyl-5,6-dihydronaphthalene | cytoplasm | - | SAP1_RS38420 or SAP1_RS18920 or SAP1_RS35070 or SAP1_RS32965 or SAP1_RS27995 or SAP1_RS05850 or SAP1_RS31900 or SAP1_RS31705 | -
1-nitro-7-glutathionyl-8-hydroxy-7,8-dihydronaphthalene glutathione-lyase (epoxide-forming) | Reduced glutathione + 1-Nitronaphthalene-7,8-oxide <-> 1-Nitro-7-glutathionyl-8-hydroxy-7,8-dihydronaphthalene | cytoplasm | - | SAP1_RS38420 or SAP1_RS18920 or SAP1_RS35070 or SAP1_RS32965 or SAP1_RS27995 or SAP1_RS05850 or SAP1_RS31900 or SAP1_RS31705 | -
2-bromoacetaldehyde:glutathione S-(formylmethyl)transferase | S-(Formylmethyl)glutathione + H+ + Hydrobromic <-> 2-Bromoacetaldehyde + Reduced glutathione | cytoplasm | - | SAP1_RS38420 or SAP1_RS18920 or SAP1_RS35070 or SAP1_RS32965 or SAP1_RS27995 or SAP1_RS05850 or SAP1_RS31900 or SAP1_RS31705 | -
1,2-dibromoethane:glutathione ethylenetransferase (episulfonium-forming) | Glutathione + 2 Hydrobromic + H+ <-> Reduced glutathione + 1,2-Dibromoethane | cytoplasm | - | SAP1_RS38420 or SAP1_RS18920 or SAP1_RS35070 or SAP1_RS32965 or SAP1_RS27995 or SAP1_RS05850 or SAP1_RS31900 or SAP1_RS31705 | -
(1R)-hydroxy-(2R)-glutathionyl-1,2-dihydronaphthalene glutathione-lyase (epoxide-forming) | (1R,2S)-Naphthalene + Reduced glutathione <-> (1R)-Hydroxy-(2R)-glutathionyl-1,2-dihydronaphthalene | cytoplasm | - | SAP1_RS38420 or SAP1_RS18920 or SAP1_RS35070 or SAP1_RS32965 or SAP1_RS27995 or SAP1_RS05850 or SAP1_RS31900 or SAP1_RS31705 | -
1,1-dichloroethylene-epoxide:glutathione S-(chloroepoxyethyl)transferase [2-(S-glutathionyl)acetyl-chloride-forming] | 2-(S-Glutathionyl)acetyl + H+ + Chloride <-> Reduced glutathione + 1,1-Dichloroethylene | cytoplasm | - | SAP1_RS38420 or SAP1_RS18920 or SAP1_RS35070 or SAP1_RS32965 or SAP1_RS27995 or SAP1_RS05850 or SAP1_RS31900 or SAP1_RS31705 | -
S-(2,2-dichloro-1-hydroxy)ethyl-glutathione 2,2-dichloroacetaldehyde-lyase (glutathione-forming) | Reduced glutathione + 2,2-Dichloroacetaldehyde <-> S-(2,2-Dichloro-1-hydroxy)ethyl | cytoplasm | - | SAP1_RS38420 or SAP1_RS18920 or SAP1_RS35070 or SAP1_RS32965 or SAP1_RS27995 or SAP1_RS05850 or SAP1_RS31900 or SAP1_RS31705 | -
2-(S-glutathionyl)acetyl-chloride:glutathione 2-(S-glutathionyl)acetyltransferase | 2-(S-Glutathionyl)acetyl + H+ + Chloride <-> Reduced glutathione + 2-(S-Glutathionyl)acetyl | cytoplasm | - | SAP1_RS38420 or SAP1_RS18920 or SAP1_RS35070 or SAP1_RS32965 or SAP1_RS27995 or SAP1_RS05850 or SAP1_RS31900 or SAP1_RS31705 | -
4,5-dihydro-4-hydroxy-5-S-glutathionyl-benzo[a]pyrene glutathione-lyase (epoxide-forming) | Benzo[a]pyrene-4,5-oxide + Reduced glutathione <-> 4,5-Dihydro-4-hydroxy-5-S-glutathionyl-benzo[a]pyrene | cytoplasm | - | SAP1_RS38420 or SAP1_RS18920 or SAP1_RS35070 or SAP1_RS32965 or SAP1_RS27995 or SAP1_RS05850 or SAP1_RS31900 or SAP1_RS31705 | -
7,8-dihydro-7-hydroxy-8-S-glutathionyl-benzo[a]pyrene hydrolase | 7,8-Dihydro-7-hydroxy-8-S-glutathionyl-benzo[a]pyrene + H2O <-> Benzo[a]pyrene-7,8-diol + Reduced glutathione | cytoplasm | - | SAP1_RS38420 or SAP1_RS18920 or SAP1_RS35070 or SAP1_RS32965 or SAP1_RS27995 or SAP1_RS05850 or SAP1_RS31900 or SAP1_RS31705 | -
chloroacetyl-chloride:glutathione S-chloroacetyltransferase | S-(2-Chloroacetyl)glutathione + H+ + Chloride <-> Reduced glutathione + Chloroacetyl | cytoplasm | - | SAP1_RS38420 or SAP1_RS18920 or SAP1_RS35070 or SAP1_RS32965 or SAP1_RS27995 or SAP1_RS05850 or SAP1_RS31900 or SAP1_RS31705 | -

Genes: SAP1_RS38420, SAP1_RS18920, SAP1_RS35070, SAP1_RS32965, SAP1_RS27995, SAP1_RS05850, SAP1_RS31900, SAP1_RS31705

Subsystem: Metabolism of xenobiotics by cytochrome P450